SRR9206507.asm1 (Gibbons-Lab/2021_microbiome_course_data): Arginine and proline metabolism
Organism: an organism or community that the file does not name
29 reactions and 20 genes.
The model file names no subsystems; reactions are grouped by the subsystem or pathway that their identifiers have in BiGG, VMH, KEGG or MetaCyc, so a group may be only a fragment of its pathway.

1. Acetylornithine deacetylase (ACODA), EC 3.5.1.14, 3.5.1.16
   N2-Acetyl-L-ornithine + H2O → Acetate + Ornithine  (cytosol)
   Genes: k141_74_299
   Rhea 15941, 15942; KEGG R00669; MetaNetX MNXR95377

2. Ornithine carbamoyltransferase (OCBT), EC 2.1.3.3
   Carbamoyl phosphate + Ornithine ⇌ L-Citrulline + H+ + Phosphate  (cytosol)
   Genes: k141_74_114
   Rhea 19513, 19514; KEGG R01398; MetaNetX MNXR102137

3. Argininosuccinate synthase (ARGSS), EC 6.3.4.5
   L-Aspartate + ATP + L-Citrulline → AMP + N(omega)-(L-Arginino)succinate + H+ + Diphosphate  (cytosol)
   Genes: k141_74_62 or k141_74_96
   Rhea 10932, 10933; KEGG R01954; MetaNetX MNXR138060

4. Argininosuccinate lyase (ARGSL), EC 4.3.2.1
   N(omega)-(L-Arginino)succinate ⇌ L-Arginine + Fumarate  (cytosol)
   Genes: k141_74_96
   Rhea 24020, 24021; KEGG R01086; MetaNetX MNXR138059

5. Arginine decarboxylase (ARGDC), EC 4.1.1.19
   L-Arginine + H+ → Agmatine + CO2  (cytosol)
   Genes: k141_59_57
   Rhea 17641, 17642; KEGG R00566; MetaNetX MNXR95940

6. L Arginine pyruvate transaminase (ARUH), EC 2.6.1.84
   L-Arginine + Pyruvate ⇌ 2-Oxoarginine + L-Alanine  (cytosol)
   Genes: k141_51_6
   Rhea 13833, 13834; KEGG R08197; MetaNetX MNXR96038

7. Ornithine transaminase (ORNTA), EC 2.6.1.13
   2-Oxoglutarate + Ornithine ⇌ L-Glutamate 5-semialdehyde + L-Glutamate  (cytosol)
   Genes: k141_74_64
   Rhea 25160, 25161; KEGG R00667; MetaNetX MNXR102220

8. L-glutamate 5-semialdehyde dehydratase (spontaneous) (G5SADs)
   L-Glutamate 5-semialdehyde → 1-Pyrroline-5-carboxylate + H2O + H+  (cytosol)
   Genes: none (spontaneous)
   Rhea 28234, 28235; KEGG R03314; MetaNetX MNXR99897

9. Pyrroline-5-carboxylate reductase (P5CR), EC 1.5.1.2
   1-Pyrroline-5-carboxylate + 2 H+ + NADPH → NADP+ + L-Proline  (cytosol)
   Genes: k141_64_49
   Rhea 14109, 14110; KEGG R01251; MetaNetX MNXR102302

10. Pyrroline-5-carboxylate reductase(nadh) (P5CRx), EC 1.5.1.2, 1.5.99.8
   1-Pyrroline-5-carboxylate + 2 H+ + NADH → NAD+ + L-Proline  (cytosol)
   Genes: k141_64_49 or k141_74_65
   Rhea 14105, 14106; KEGG R01248; MetaNetX MNXR102303

11. N-acetylglutamate synthase (ACGS), EC 2.3.1.1
   Acetyl-CoA + L-Glutamate → N-Acetyl-L-glutamate + CoA + H+  (cytosol)
   Genes: k141_27_152
   Rhea 24292, 24293; KEGG R00259; MetaNetX MNXR95259

12. Acetylglutamate kinase (ACGK), EC 2.7.2.8
   N-Acetyl-L-glutamate + ATP → N-Acetyl-L-glutamyl 5-phosphate + ADP  (cytosol)
   Genes: k141_59_58
   Rhea 14629, 14630; KEGG R02649; MetaNetX MNXR95256

13. N-acetyl-g-glutamyl-phosphate reductase (AGPR), EC 1.2.1.38
   N-Acetyl-L-glutamate 5-semialdehyde + NADP+ + Phosphate ⇌ N-Acetyl-L-glutamyl 5-phosphate + H+ + NADPH  (cytosol)
   Genes: k141_74_63
   Rhea 21588, 21589; KEGG R03443; MetaNetX MNXR95530

14. Acetylornithine transaminase (ACOTA), EC 2.6.1.11
   N2-Acetyl-L-ornithine + 2-Oxoglutarate ⇌ N-Acetyl-L-glutamate 5-semialdehyde + L-Glutamate  (cytosol)
   Genes: k141_74_64
   Rhea 18049, 18050; KEGG R02283; MetaNetX MNXR95388

15. N-acetylornithine deacetylase (NACODA)
   N-Acetyl-L-glutamate 5-semialdehyde + H2O → Acetate + L-Glutamate 5-semialdehyde  (cytosol)
   Genes: k141_74_299
   Rhea 30503, 30504; MetaNetX MNXR101860

16. Glutamate 5-kinase (GLU5K), EC 2.7.2.11
   ATP + L-Glutamate → ADP + L-Glutamate 5-phosphate  (cytosol)
   Genes: k141_74_110 or k141_74_113
   Rhea 14877, 14878; KEGG R00239; MetaNetX MNXR100277

17. Glutamate-5-semialdehyde dehydrogenase (G5SD), EC 1.2.1.41
   L-Glutamate 5-phosphate + H+ + NADPH → L-Glutamate 5-semialdehyde + NADP+ + Phosphate  (cytosol)
   Genes: k141_74_113
   Rhea 19541, 19542; KEGG R03313; MetaNetX MNXR99896

18. Glutamate 5 semialdehyde dehydrogenase (G5SD2), EC 1.2.1.41
   L-Glutamate 5-phosphate + H+ + NADH → L-Glutamate 5-semialdehyde + NAD+ + Phosphate  (cytosol)
   Genes: k141_74_113
   MetaNetX MNXR99898

19. Aminopeptidase (pro-gly) (AMPTASEPG)
   H2O + L-Prolinylglycine → Glycine + L-Proline  (cytosol)
   Genes: k141_12_113 or k141_73_118
   Rhea 28799, 28800; MetaNetX MNXR95829

20. Arginine decarboxylase (ARGDCpp), EC 4.1.1.19
   L-Arginine + H+ → Agmatine + CO2  (periplasm)
   Genes: k141_59_57
   Rhea 17641, 17642; KEGG R00566; MetaNetX MNXR95940

21. Carbamoyl-phosphate synthase (glutamine-hydrolysing) (CBPS), EC 6.3.5.5
   2 ATP + L-Glutamine + H2O + Bicarbonate → 2 ADP + Carbamoyl phosphate + L-Glutamate + 2 H+ + Phosphate  (cytosol)
   Genes: k141_53_113 or k141_53_114 or (k141_12_286 and k141_53_113) or (k141_53_113 and k141_53_114)
   Rhea 18633, 18634; KEGG R00575; MetaNetX MNXR96485

22. L hydroxyproline reductase  NADP (HPROb), EC 1.5.1.12, 1.5.1.2
   L 1 Pyrroline 3 hydroxy 5 carboxylate + 2 H+ + NADPH ⇌ Trans 4 Hydroxy L proline + NADP+  (cytosol)
   KEGG R03293; MetaNetX MNXR100699

23. 5-methylthioribose kinase (MTRK), EC 2.7.1.100
   5-Methylthio-D-ribose + ATP → 5-Methylthio-5-deoxy-D-ribose 1-phosphate + ADP + H+  (cytosol)
   Rhea 22312, 22313; KEGG R04143; MetaNetX MNXR101760

24. 5-methylthioribose-1-phosphate isomerase (MTRI), EC 5.3.1.23
   5-Methylthio-5-deoxy-D-ribose 1-phosphate ⇌ 5-Methylthio-5-deoxy-D-ribulose 1-phosphate  (cytosol)
   Rhea 19989, 19990; KEGG R04420; MetaNetX MNXR101759

25. 5-Methylthio-5-deoxy-D-ribulose 1-phosphate dehydratase (MDRPD), EC 4.2.1.109
   5-Methylthio-5-deoxy-D-ribulose 1-phosphate → 2,3-diketo-5-methylthio-1-phosphopentane + H2O  (cytosol)
   Rhea 15549, 15550; KEGG R07392; MetaNetX MNXR125830

26. L-1-pyrroline-3-hydroxy-5-carboxylate dehydrogenase (PHCD), EC 1.2.1.88, 1.5.1.12
   L 1 Pyrroline 3 hydroxy 5 carboxylate + 2 H2O + NAD+ → L erythro 4 Hydroxyglutamate + H+ + NADH  (cytosol)
   Rhea 31155, 31156; KEGG R04444; MetaNetX MNXR102616

27. L erythro 4 Hydroxyglutamate2 oxoglutarate aminotransferase (EHGLAT), EC 2.6.1.23
   2-Oxoglutarate + L erythro 4 Hydroxyglutamate → 4 Hydroxy 2 oxoglutarate + L-Glutamate  (cytosol)
   Genes: k141_27_155 or k141_51_6
   MetaNetX MNXR97908

28. PY5CCR
   L 1 Pyrroline 3 hydroxy 5 carboxylate + NADH + 2 H+ → Trans 4 Hydroxy L proline + NAD+  (cytosol)
   Genes: k141_64_49

29. PY5CCR2
   L 1 Pyrroline 3 hydroxy 5 carboxylate + NADPH + 2 H+ → Trans 4 Hydroxy L proline + NADP+  (cytosol)
   Genes: k141_64_49